Reactions with no subsystem in an organism that the file does not name (part 1 of 19)
Subsystem of OptFlux repository model recon2, a genome-scale metabolic model of an organism that the file does not name. It holds 4281 reactions.

1. RE0918
   H2O + 3'-monoiodo-L-thyronine 4'-O-sulfate <=> 3'-monoiodo-L-thyronine + sulfate + H+  (Golgi apparatus)

2. RE0916
   H2O + 3',5'-diiodo-L-thyronine 4'-O-sulfate <=> sulfate + H+ + 3',5'-diiodo-L-thyronine  (Golgi apparatus)

3. RE1100
   H2O + cholesterol sulfate <=> sulfate + H+ + cholesterol  (Golgi apparatus)

4. RE1135
   H2O + pregnenolone sulfate <=> pregnenolone + sulfate + H+  (Golgi apparatus)

5. RE1099
   H2O + 17alpha-hydroxypregnenolone sulfate <=> 17alpha-hydroxypregnenolone + sulfate + H+  (Golgi apparatus)

6. RE0908
   H2O + 3,3'-diiodo-L-thyronine 4'-O-sulfate <=> 3,3'-diiodo-L-thyronine + sulfate + H+  (Golgi apparatus)

7. transport of Leucylglycine by the apical PEPT1 amino acid transporters across the brush border cells of the enterocytes of the intestine and renal cells
   Leucylglycine [extracellular space] + H+ [extracellular space] => H+ [cytoplasm] + Leucylglycine [cytoplasm]

8. RE0918
   3'-monoiodo-L-thyronine 4'-O-sulfate + H2O <=> sulfate + H+ + 3'-monoiodo-L-thyronine  (endoplasmic reticulum)

9. RE0916
   3',5'-diiodo-L-thyronine 4'-O-sulfate + H2O <=> sulfate + H+ + 3',5'-diiodo-L-thyronine  (endoplasmic reticulum)

10. RE0919
   UDP-D-glucuronate + 3',5'-diiodo-L-thyronine => H+ + 3',5'-diiodo-L-thyronine-beta-D-glucuronoside + UDP  (endoplasmic reticulum)

11. RE1100
   cholesterol sulfate + H2O <=> sulfate + H+ + cholesterol  (endoplasmic reticulum)

12. sterol O-acyltransferase (acyl-Coenzyme A: cholesterol acyltransferase) 1
   R group 2 Coenzyme A + cholesterol => cholesterol ester + CoA  (endoplasmic reticulum)

13. sterol O-acyltransferase (acyl-Coenzyme A: cholesterol acyltransferase) 1
   cholesterol + R group 1 Coenzyme A => cholesterol ester + CoA  (endoplasmic reticulum)

14. cytochrome P450, family 46, subfamily A, polypeptide 1, EC 1.14.13.98
   H+ + NADPH + cholesterol + O2 => NADP+ + (24S)-24-hydroxycholesterol + H2O  (endoplasmic reticulum)

15. oxysterol 7-alpha-hydroxylase, EC 1.14.13.99
   H+ + NADPH + O2 + (24S)-24-hydroxycholesterol => NADP+ + (24S)-7alpha,24-dihydroxycholesterol + H2O  (endoplasmic reticulum)

16. cytochrome P450, family 7, subfamily A, polypeptide 1, EC 1.14.13.17
   H+ + NADPH + cholesterol + O2 => NADP+ + 20-hydroxycholesterol + H2O  (endoplasmic reticulum)

17. hydroxy-delta-5-steroid dehydrogenase, 3 beta- and steroid delta-isomerase 7, EC 1.1.1.181
   NADP+ + 20-hydroxycholesterol => H+ + 7alpha-hydroxycholest-4-en-3-one + NADPH  (endoplasmic reticulum)

18. sterol 12-alpha-hydroxylase, EC 1.14.13.95
   H+ + 7alpha-hydroxycholest-4-en-3-one + NADPH + O2 => NADP+ + 7alpha,12alpha-Dihydroxycholest-4-en-3-one + H2O  (endoplasmic reticulum)

19. sterol 12-alpha-hydroxylase (nadh)
   H+ + 7alpha-hydroxycholest-4-en-3-one + NADH(2-) + O2 => NAD(1-) + 7alpha,12alpha-Dihydroxycholest-4-en-3-one + H2O  (endoplasmic reticulum)

20. 3 beta-hydroxysteroid dehydrogenase/delta 5-->4-isomerase type I, EC 5.3.3.1
   pregnenolone + NAD(1-) => H+ + NADH(2-) + progesterone  (endoplasmic reticulum)

21. RE3346
   2 H+ + NADH(2-) + 3alpha,7alpha,12alpha-Trihydroxy-5beta-cholestanoate <=> 3alpha,7alpha,12alpha-trihydroxy-5beta-cholestan-27-al + NAD(1-) + H2O  (endoplasmic reticulum)

22. 3 beta-hydroxysteroid dehydrogenase/delta 5-->4-isomerase type I, EC 5.3.3.1
   NAD(1-) + 3beta-hydroxyandrost-5-en-17-one => H+ + NADH(2-) + androst-4-ene-3,17-dione  (endoplasmic reticulum)

23. 17-beta-hydroxysteroid dehydrogenase, EC 1.1.1.51
   H+ + NADH(2-) + androst-4-ene-3,17-dione => NAD(1-) + testosterone  (endoplasmic reticulum)

24. 3 beta-hydroxysteroid dehydrogenase/delta 5-->4-isomerase type I, EC 5.3.3.1
   NAD(1-) + 17alpha-hydroxypregnenolone => H+ + NADH(2-) + 17alpha-hydroxyprogesterone  (endoplasmic reticulum)

25. Steroid 21-hydroxylase, EC 1.14.13
   H+ + NADPH + O2 + 17alpha-hydroxyprogesterone => NADP+ + H2O + 11-deoxycortisol  (endoplasmic reticulum)

26. Cytochrome P450 17A1, EC 1.14.99.9
   H+ + NADPH + 0.5 O2 + 17alpha-hydroxyprogesterone => NADP+ + acetaldehyde + androst-4-ene-3,17-dione + H2O  (endoplasmic reticulum)

27. testicular 17-beta-hydroxysteroid dehydrogenase, EC 1.1.1.64
   H+ + NADPH + androst-4-ene-3,17-dione => NADP+ + testosterone  (endoplasmic reticulum)

28. cytochrome p450 P450 3A7
   H+ + NADPH + O2 + testosterone => NADP+ + 6 beta hydroxy testosterone + H2O  (endoplasmic reticulum)

29. UDP-glucuronosyltransferase 1-10 precursor, microsomal, EC 2.4.1.17
   UDP-D-glucuronate + testosterone => testosterone 3-glucosiduronic acid + UDP  (endoplasmic reticulum)

30. 3-oxo-5-alpha-steroid 4-dehydrogenase, EC 1.3.1.3
   H+ + NADPH + testosterone => NADP+ + 17beta-hydroxy-5alpha-androstan-3-one  (endoplasmic reticulum)

31. UDP-glucuronosyltransferase 1-10 precursor, microsomal
   UDP-D-glucuronate + 17beta-hydroxy-5alpha-androstan-3-one => 5alpha-Dihydrotestosterone glucuronide + UDP  (endoplasmic reticulum)

32. RE3218
   sulfate + H+ + 17beta-hydroxy-5alpha-androstan-3-one <=> 5alpha-Dihydrotestosterone sulfate + H2O  (endoplasmic reticulum)

33. RE3111
   NAD(1-) + H+ + Androst-5-ene-3beta,17beta-diol <=> NADH(2-) + 17beta-hydroxy-5alpha-androstan-3-one  (endoplasmic reticulum)

34. RE3012
   NAD(1-) + 20-oxo-leukotriene B4 + H2O <=> 2 H+ + NADH(2-) + 20-carboxy-leukotriene-B4  (endoplasmic reticulum)

35. RE3562
   ATP(4-) + CoA + 20-carboxy-leukotriene-B4 <=> Diphosphate + H+ + AMP + 20-CoA-20-oxo-leukotriene B4  (endoplasmic reticulum)

36. 17-beta-hydroxysteroid dehydrogenase, EC 1.1.1.51, 1.1.1.62
   H+ + NADH(2-) + Estrone cytosol => NAD(1-) + Estradiol c  (endoplasmic reticulum)

37. RE3013, EC 1.14.14.1
   H+ + NADPH + O2 + Estradiol c => NADP+ + 2-Hydroxyestradiol-17beta + H2O  (endoplasmic reticulum)

38. UDP-glucuronosyltransferase 1-10 precursor, microsomal, EC 2.4.1.17
   UDP-D-glucuronate + Estradiol c => 17beta-estradiol 3-glucosiduronic acid + UDP  (endoplasmic reticulum)

39. RE1632
   H+ + NADPH + O2 + Estradiol c => NADP+ + 4-hydroxy-17beta-estradiol + H2O  (endoplasmic reticulum)

40. cytochrome P450 1B1
   H+ + NADPH + O2 + Estradiol c => 4,17 dihydroxy estradiol + NADP+ + H2O  (endoplasmic reticulum)

41. RE1796
   NAD(1-) + 20-hydroxycholesterol <=> H+ + 7alpha-hydroxycholest-4-en-3-one + NADH(2-)  (endoplasmic reticulum)

42. 3 beta-hydroxysteroid dehydrogenase type 1
   H+ + NADH(2-) + 16alpha-hydroxydehydroepiandrosterone => NAD(1-) + 5alpha-androstane-3,17-dione + H2O  (endoplasmic reticulum)

43. 3 alpha-hydroxysteroid dehydrogenase (type 3), EC 1.1.1.50
   H+ + NADPH + 5alpha-androstane-3,17-dione <=> NADP+ + androsterone  (endoplasmic reticulum)

44. 17-beta-hydroxysteroid dehydrogenase (type 7)
   H+ + NADPH + 1.5 O2 + androsterone => NADP+ + 16alpha-hydroxydehydroepiandrosterone + 2 H2O  (endoplasmic reticulum)

45. 3 beta-hydroxysteroid dehydrogenase type 1
   H+ + 16alpha-hydroxydehydroepiandrosterone + NADPH => NADP+ + 5alpha-androstane-3,17-dione + H2O  (endoplasmic reticulum)

46. 3 alpha-hydroxysteroid dehydrogenase (type 3), EC 1.1.1.50
   H+ + NADH(2-) + 5alpha-androstane-3,17-dione <=> NAD(1-) + androsterone  (endoplasmic reticulum)

47. UDP-glucuronosyltransferase 1-10 precursor, microsomal, EC 2.4.1.17
   UDP-D-glucuronate + androsterone => androsterone 3-glucosiduronic acid + UDP  (endoplasmic reticulum)

48. RE3220
   sulfate + H+ + androsterone <=> androsterone sulfate + H2O  (endoplasmic reticulum)

49. C-3 sterol dehydrogenase (4-methylzymosterol), EC 5.3.3.1
   4-Methylzymosterol intermediate 1 + NAD(1-) => H+ + NADH(2-) + CO2 + 4-Methylzymosterol intermediate 2  (endoplasmic reticulum)

50. C-4 methyl sterol oxidase
   NADP+ + O2 + 4-Methylzymosterol intermediate 2 => H+ + NADPH + CO2 + zymosterol intermediate 2  (endoplasmic reticulum)

51. C-3 sterol keto reductase (zymosterol)
   H+ + NADPH + zymosterol intermediate 2 => zymosterol + NADP+  (endoplasmic reticulum)

52. 24-dehydrocholesterol reductase [Precursor]
   zymosterol + FADH2(2-) => FAD + 5alpha-cholest-8-en-3beta-ol  (endoplasmic reticulum)

53. 3-beta-hydroxysteroid-delta(8),delta(7)-isomerase, EC 5.3.3.5
   5alpha-cholest-8-en-3beta-ol => 5alpha-cholest-7-en-3beta-ol  (endoplasmic reticulum)

54. lanosterol D24-reductase Biosynthesis of steroids EC:1.3.1.72
   NADP+ + 5alpha-cholest-7-en-3beta-ol <=> H+ + NADPH + 5alpha-cholesta-7,24-dien-3beta-ol  (endoplasmic reticulum)

55. 24-dehydrocholesterol reductase [Precursor]
   FADH2(2-) + 5alpha-cholesta-7,24-dien-3beta-ol => FAD + 5alpha-cholest-7-en-3beta-ol  (endoplasmic reticulum)

56. Lathosterol oxidase, EC 1.14.21.6
   H+ + NADPH + O2 + 5alpha-cholest-7-en-3beta-ol => NADP+ + cholesta-5,7-dien-3beta-ol + 2 H2O  (endoplasmic reticulum)

57. 7-dehydrocholesterol reductase, EC 1.3.1.21
   H+ + NADPH + cholesta-5,7-dien-3beta-ol => NADP+ + cholesterol  (endoplasmic reticulum)

58. cholesterol 25-hydroxylase
   H+ + NADPH + cholesterol + O2 => 25-hydroxycholesterol + NADP+ + H2O  (endoplasmic reticulum)

59. Cholest-5-ene-3beta,7alpha-diol:NAD+ 3-oxidoreductase Bile acid biosynthesis EC:1.1.1.181
   25-hydroxycholesterol + NADP+ <=> H+ + 7alpha-hydroxycholest-4-en-3-one + NADPH  (endoplasmic reticulum)

60. oxysterol 7alpha-hydroxylase, EC 1.14.13.100
   25-hydroxycholesterol + H+ + NADPH + O2 => NADP+ + 7alpha,25-dihydroxycholesterol + H2O  (endoplasmic reticulum)

61. Lathosterol oxidase
   H+ + NADPH + O2 + 5alpha-cholesta-7,24-dien-3beta-ol => NADP+ + 7-dehydrodesmosterol + 2 H2O  (endoplasmic reticulum)

62. 7-dehydrocholesterol reductase, EC 1.3.1.21
   H+ + NADPH + 7-dehydrodesmosterol => NADP+ + desmosterol  (endoplasmic reticulum)

63. Desmosterol reductase
   H+ + NADPH + desmosterol => NADP+ + cholesterol  (endoplasmic reticulum)

64. 24-dehydrocholesterol reductase [Precursor]
   FADH2(2-) + desmosterol => FAD + cholesterol  (endoplasmic reticulum)

65. 3-beta-hydroxysteroid-delta(8),delta(7)-isomerase, EC 5.3.3.5
   zymosterol => 5alpha-cholesta-7,24-dien-3beta-ol  (endoplasmic reticulum)

66. C-4 methyl sterol oxidase
   NAD(1-) + O2 + 4-Methylzymosterol intermediate 2 => H+ + NADH(2-) + CO2 + zymosterol intermediate 2  (endoplasmic reticulum)

67. glucose-6-phosphate dehydrogenase, endoplasmic reticulum
   NAD(1-) + D-Glucose 6-phosphate <=> H+ + NADH(2-) + 6-O-phosphonato-D-glucono-1,5-lactone(2-)  (endoplasmic reticulum)

68. glucose 6-phosphate dehydrogenase, endoplasmic reticulum
   NADP+ + D-Glucose 6-phosphate <=> H+ + NADPH + 6-O-phosphonato-D-glucono-1,5-lactone(2-)  (endoplasmic reticulum)

69. 6-phosphogluconolactonase, endoplasmic reticulum, EC 3.1.1.31
   6-O-phosphonato-D-glucono-1,5-lactone(2-) + H2O => H+ + 6-phosphonatooxy-D-gluconate  (endoplasmic reticulum)

70. 11-beta-hydroxysteroid dehydrogenase type 2, EC 1.1.1.146
   H+ + NADH(2-) + cortisone <=> NAD(1-) + cortisol  (endoplasmic reticulum)

71. RE2768
   H+ + NADPH + cortisol => NADP+ + 11beta-Hydroxyandrost-4-ene-3,17-dione + acetaldehyde + H2O  (endoplasmic reticulum)

72. 11-beta-hydroxysteroid dehydrogenase type 1, EC 1.1.1.146
   H+ + NADPH + cortisone <=> NADP+ + cortisol  (endoplasmic reticulum)

73. RE2155
   H+ + NADH(2-) + allopregnanolone + O2 => NAD(1-) + 21-hydroxyallopregnanolone + H2O  (endoplasmic reticulum)

74. aromatase
   NADPH + 2 O2 + testosterone => NADP+ + Estradiol c + 2 H2O + Formate  (endoplasmic reticulum)

75. Lanosterol,NADPH:oxygen oxidoreductase (14-methyl cleaving) Biosynthesis of steroids EC:1.14.13.70
   2 H+ + 3 NADPH + 3 O2 + lanosterol <=> 3 NADP+ + 4,4-dimethyl-5alpha-cholesta-8,14,24-trien-3beta-ol + 4 H2O + Formate  (endoplasmic reticulum)

76. 4,4-dimethyl-5a-cholesta-8,24-dien-3b-ol:NADP+ D14-oxidoreductase Biosynthesis of steroids EC:1.3.1.70
   NADP+ + 14-demethyllanosterol <=> H+ + NADPH + 4,4-dimethyl-5alpha-cholesta-8,14,24-trien-3beta-ol  (endoplasmic reticulum)

77. C-14 sterol reductase
   H+ + NADPH + 4,4-dimethyl-5alpha-cholesta-8,14,24-trien-3beta-ol => NADP+ + 14-demethyllanosterol  (endoplasmic reticulum)

78. C-4 sterol methyl oxidase (4,4-dimethylzymosterol)
   3 H+ + 14-demethyllanosterol + 3 NADPH + 3 O2 => 4-Methylzymosterol intermediate 1 + 3 NADP+ + 4 H2O  (endoplasmic reticulum)

79. C-3 sterol dehydrogenase (4-methylzymosterol)
   4-Methylzymosterol intermediate 1 + NADP+ => H+ + NADPH + CO2 + 4-Methylzymosterol intermediate 2  (endoplasmic reticulum)

80. cytochrome p450 P450 3A43, EC 1.14.14.1
   H+ + NADPH + O2 + testosterone => NADP+ + w hydroxy testosterone + H2O  (endoplasmic reticulum)

81. aromatase
   NADPH + 2 O2 + androst-4-ene-3,17-dione => NADP+ + Estrone cytosol + 2 H2O + Formate  (endoplasmic reticulum)

82. testicular 17-beta-hydroxysteroid dehydrogenase, EC 1.1.1.51, 1.1.1.62
   H+ + NADPH + Estrone cytosol => NADP+ + Estradiol c  (endoplasmic reticulum)

83. UDP-glucuronosyltransferase 1-10 precursor, microsomal, EC 2.4.1.17
   UDP-D-glucuronate + Estrone cytosol => estrone 3-glucosiduronic acid + UDP  (endoplasmic reticulum)

84. RE2235, EC 1.14.13.-, 1.14.14.1
   H+ + NADPH + Estrone cytosol + O2 => NADP+ + 16alpha-Hydroxyestrone + H2O  (endoplasmic reticulum)

85. RE1587, EC 1.14.14.1
   H+ + NADPH + Estrone cytosol + O2 => NADP+ + 2-Hydroxyestrone + H2O  (endoplasmic reticulum)

86. RE1582
   H+ + NADPH + Estrone cytosol + O2 => NADP+ + 4-hydroxyestrone + H2O  (endoplasmic reticulum)

87. 3-oxo-5-alpha-steroid 4-dehydrogenase, EC 1.3.1.22
   H+ + NADPH + androst-4-ene-3,17-dione => NADP+ + 5alpha-androstane-3,17-dione  (endoplasmic reticulum)

88. RE1096
   NADPH + O2 + 17alpha-hydroxyprogesterone => NADP+ + acetate + androst-4-ene-3,17-dione + H2O  (endoplasmic reticulum)

89. Steroid 21-hydroxylase, EC 1.14.13
   H+ + progesterone + NADPH + O2 => NADP+ + 11-deoxycorticosterone + H2O  (endoplasmic reticulum)

90. Cytochrome P450 17A1, EC 1.14.99.9
   H+ + progesterone + NADPH + O2 => NADP+ + 17alpha-hydroxyprogesterone + H2O  (endoplasmic reticulum)

91. RE1135
   pregnenolone sulfate + H2O <=> sulfate + pregnenolone + H+  (endoplasmic reticulum)

92. Cytochrome P450 17A1, EC 1.14.99.9
   pregnenolone + H+ + NADPH + O2 => NADP+ + 17alpha-hydroxypregnenolone + H2O  (endoplasmic reticulum)

93. RE1134
   NADPH + O2 + 17alpha-hydroxypregnenolone => NADP+ + acetate + 3beta-hydroxyandrost-5-en-17-one + H2O  (endoplasmic reticulum)

94. Cytochrome P450 17A1, EC 1.14.99.9
   H+ + NADPH + 0.5 O2 + 17alpha-hydroxypregnenolone => NADP+ + acetaldehyde + 3beta-hydroxyandrost-5-en-17-one + H2O  (endoplasmic reticulum)

95. RE1099
   17alpha-hydroxypregnenolone sulfate + H2O <=> sulfate + H+ + 17alpha-hydroxypregnenolone  (endoplasmic reticulum)

96. RE0908
   3,3'-diiodo-L-thyronine 4'-O-sulfate + H2O <=> sulfate + H+ + 3,3'-diiodo-L-thyronine  (endoplasmic reticulum)

97. RE0923
   UDP-D-glucuronate + 3,3'-diiodo-L-thyronine => H+ + 3,3'-diiodo-L-thyronine-beta-D-glucuronoside + UDP  (endoplasmic reticulum)

98. Peroxidase (multiple substrates), EC 1.11.1.21, 1.11.1.6, 1.11.1.7
   methanol + hydrogen peroxide => formaldehyde + 2 H2O  (lysosome)

99. RE2410
   cholesta-5,7,24-trien-3beta-ol + NADPH(4-) + H+ <=> desmosterol + NADP+(3-)  (nucleus)

100. RE0572, EC 1.3.1.93
   NADPH(4-) + trans-docos-2-enoyl-CoA + H+ <=> NADP+(3-) + docosanoyl-CoA  (nucleus)

101. RE0573, EC 2.3.1.199
   malonyl-CoA(4-) + docosanoyl-CoA + H+ => 3-oxotetracosanoyl-CoA + coenzyme A(4-) + CO2  (nucleus)

102. Choline O-acetyltransferase, EC 2.3.1.6
   acetyl-CoA(4-) + choline <=> acetylcholine + coenzyme A(4-)  (nucleus)

103. RE2360
   acetyl-CoA(4-) + leukotriene E4(1-) <=> N-acetyl-leukotriene E4 + coenzyme A(4-) + H+  (nucleus)

104. RE0583, EC 1.3.1, 1.3.1.38, 1.3.1.93
   trans-2-octadecenoyl-CoA(4-) + NADPH(4-) + H+ <=> NADP+(3-) + stearoyl-CoA(4-)  (nucleus)

105. inorganic diphosphatase, endoplasmic reticulum, EC 3.6.1.1
   Diphosphate + H2O => H+ + 2 phosphate  (endoplasmic reticulum)

106. binding of psyllium with glycocholate in the intestinal lumen, reducing serum cholsterol levels.
   glycocholate + psyllium => psillium-glycocholic acid complex  (extracellular space)

107. RE2973
   1-phosphatidyl-1D-myo-inositol 5-phosphate(3-) + ATP(4-) <=> 1-phosphatidyl-1D-myo-inositol 3,5-bisphosphate(5-) + ADP(3-) + H+  (nucleus)

108. Diacylglycerol phosphate kinase (homo sapiens)
   diglyceride + ATP(4-) <=> phosphatidate(2-) + ADP(3-) + H+  (nucleus)

109. nucleoside-diphosphate kinase (ATP:UDP), nuclear, EC 2.7.4.6
   ATP(4-) + UDP(3-) <=> ADP(3-) + UTP(4-)  (nucleus)

110. nucleoside-diphosphate kinase (ATP:GDP), nuclear, EC 2.7.4.6
   ATP(4-) + GDP(3-) <=> ADP(3-) + GTP(4-)  (nucleus)

111. nucleoside-diphosphate kinase (ATP:dADP), nuclear, EC 2.7.4.6
   dADP(3-) + ATP(4-) <=> ADP(3-) + dATP  (nucleus)

112. nucleoside-diphosphate kinase (ATP:dCDP), nuclear, EC 2.7.4.6
   dCDP(3-) + ATP(4-) <=> ADP(3-) + dCTP  (nucleus)

113. nucleoside-diphosphate kinase (ATP:IDP), nuclear, EC 2.7.4.6
   IDP(3-) + ATP(4-) <=> ITP(3-) + ADP(3-)  (nucleus)

114. nucleoside-diphosphate kinase (ATP:dTDP), nuclear, EC 2.7.4.6
   ({[(2R,3S,5R)-3-hydroxy-5-(5-methyl-2,4-dioxo-1,2,3,4-tetrahydropyrimidin-1-yl)oxolan-2-yl]methyl phosphonato}oxy)phosphonate + ATP(4-) <=> dTTP + ADP(3-)  (nucleus)

115. nucleoside-diphosphate kinase (ATP:CDP),nuclear, EC 2.7.4.6
   ATP(4-) + CDP(3-) <=> CTP(4-) + ADP(3-)  (nucleus)

116. nucleoside-diphosphate kinase (ATP:dUDP), nuclear, EC 2.7.4.6
   ATP(4-) + dUDP(3-) <=> ADP(3-) + dUTP  (nucleus)

117. nucleoside-diphosphate kinase (ATP:dGDP), nuclear, EC 2.7.4.6
   ATP(4-) + dGDP(2-) <=> ADP(3-) + dGTP  (nucleus)

118. UMP kinase, nuclear, EC 2.7.4.14, 2.7.4.22, 2.7.4.4
   UMP(2-) + ATP(4-) <=> ADP(3-) + UDP(3-)  (nucleus)

119. Deoxycytidine kinase, nuclear (ATP), EC 2.7.1.145, 2.7.1.213, 2.7.1.74
   2'-deoxycytidine + ATP(4-) <=> ADP(3-) + dCMP(2-) + H+  (nucleus)

120. nucleoside-diphosphate kinase (ATP:dIDP), nuclear, EC 2.7.4.6
   2'-deoxyinosine-5'-diphosphate(3-) + ATP(4-) <=> dITP(4-) + ADP(3-)  (nucleus)

121. cytidylate kinase (dCMP),nuclear, EC 2.7.4.13, 2.7.4.14, 2.7.4.25
   ATP(4-) + dCMP(2-) <=> dCDP(3-) + ADP(3-)  (nucleus)

122. cytidylate kinase (CMP),nuclear, EC 2.7.4.14, 2.7.4.25
   ATP(4-) + CMP(2-) <=> ADP(3-) + CDP(3-)  (nucleus)

123. cytidylate kinase (CMP,dGTP),nuclear
   CMP(2-) + dGTP <=> CDP(3-) + dGDP(2-)  (nucleus)

124. UMP kinase (CTP),nuclear
   UMP(2-) + CTP(4-) <=> CDP(3-) + UDP(3-)  (nucleus)

125. cytidylate kinase (CMP,dCTP),nuclear
   dCTP + CMP(2-) <=> dCDP(3-) + CDP(3-)  (nucleus)

126. cytidylate kinase (dCMP,CTP),nuclear
   CTP(4-) + dCMP(2-) <=> dCDP(3-) + CDP(3-)  (nucleus)

127. cytidylate kinase (CMP,CTP),nuclear
   CTP(4-) + CMP(2-) <=> 2 CDP(3-)  (nucleus)

128. cytidylate kinase (CMP),nuclear
   CMP(2-) + GTP(4-) <=> CDP(3-) + GDP(3-)  (nucleus)

129. cytidylate kinase (CMP,dATP),nuclear
   CMP(2-) + dATP <=> dADP(3-) + CDP(3-)  (nucleus)

130. cytidylate kinase (CMP,UTP),nuclear
   UTP(4-) + CMP(2-) <=> CDP(3-) + UDP(3-)  (nucleus)

131. cytidylate kinase (dCMP,CTP),nuclear
   dCMP(2-) + UTP(4-) <=> dCDP(3-) + UDP(3-)  (nucleus)

132. cytidylate kinase (dCMP,dGTP),nuclear
   dCMP(2-) + dGTP <=> dCDP(3-) + dGDP(2-)  (nucleus)

133. cytidylate kinase (dCMP,dCTP),nuclear
   dCTP + dCMP(2-) <=> 2 dCDP(3-)  (nucleus)

134. cytidylate kinase (dCMP,dATP),nuclear
   dCMP(2-) + dATP <=> dCDP(3-) + dADP(3-)  (nucleus)

135. RE0453
   ({[(2R,3S,5R)-3-hydroxy-5-(5-methyl-2,4-dioxo-1,2,3,4-tetrahydropyrimidin-1-yl)oxolan-2-yl]methyl phosphonato}oxy)phosphonate + dATP <=> dTTP + dADP(3-)  (nucleus)

136. UMP kinase (dATP),nuclear
   UMP(2-) + dATP <=> dADP(3-) + UDP(3-)  (nucleus)

137. Deoxycytidine kinase, nuclear (UTP), EC 2.7.1.74
   2'-deoxycytidine + UTP(4-) <=> dCMP(2-) + UDP(3-) + H+  (nucleus)

138. cytidylate kinase (dCMP,GTP),nuclear
   dCMP(2-) + GTP(4-) <=> dCDP(3-) + GDP(3-)  (nucleus)

139. UMP kinase (dCTP),nuclear
   UMP(2-) + dCTP <=> dCDP(3-) + UDP(3-)  (nucleus)

140. UMP kinase (GTP),nuclear
   UMP(2-) + GTP(4-) <=> GDP(3-) + UDP(3-)  (nucleus)

141. UMP kinase (dGTP),nuclear
   UMP(2-) + dGTP <=> dGDP(2-) + UDP(3-)  (nucleus)

142. UMP kinase (UTP),nuclear
   UMP(2-) + UTP(4-) <=> 2 UDP(3-)  (nucleus)

143. dUTP diphosphatase, nuclear, EC 3.6.1.-, 3.6.1.23, 3.6.1.9
   H2O + dUTP => dUMP(2-) + diphosphate(3-) + H+  (nucleus)

144. RE0456
   Reduced thioredoxin + UTP(4-) <=> H2O + dUTP + Oxidized thioredoxin  (nucleus)

145. CMP sialic acid synthase, nuclear, EC 2.7.7.43
   CTP(4-) + N-acetylneuraminate => CMP-N-acetyl-beta-neuraminate(2-) + diphosphate(3-)  (nucleus)

146. GTP cyclohydrolase I, nuclear, EC 3.5.4.16
   H2O + GTP(4-) => 7,8-dihydroneopterin 3'-triphosphate(4-) + formate + H+  (nucleus)

147. r0709
   7,8-dihydroneopterin 3'-triphosphate(4-) + H2O + 4 H+ <=> 2,5-Diamino-6-(5-triphosphoryl-3,4-trihydroxy-2-oxopentyl)- amino-4-oxopyrimidine  (nucleus)

148. r0778
   4 H+ + 2,5-Diaminopyrimidine nucleoside triphosphate <=> 2,5-Diamino-6-(5-triphosphoryl-3,4-trihydroxy-2-oxopentyl)- amino-4-oxopyrimidine  (nucleus)

149. 6-pyruvoyltetrahydropterin synthase, nuclear, EC 4.2.3.12
   7,8-dihydroneopterin 3'-triphosphate(4-) => triphosphate(4-) + 6-pyruvoyl-5,6,7,8-tetrahydropterin  (nucleus)

150. sepiapterin reductase, nuclear, EC 1.1.1.153
   2 NADPH(4-) + 2 H+ + 6-pyruvoyl-5,6,7,8-tetrahydropterin => 2 NADP+(3-) + 5,6,7,8-tetrahydrobiopterin  (nucleus)

151. r0776
   H2O + Formamidopyrimidine nucleoside triphosphate <=> formate + 5 H+ + 2,5-Diaminopyrimidine nucleoside triphosphate  (nucleus)

152. r0121
   H2O + GTP(4-) + 4 H+ <=> Formamidopyrimidine nucleoside triphosphate  (nucleus)

153. DNA (cytosine-5-)-methyltransferase, nucleus
   Se-Adenosylselenomethionine + DNA => Se-Adenosylselenohomocysteine + DNA 5-methylcytosine + H+  (nucleus)

154. RE2974, EC 2.7.1.150
   1-phosphatidyl-1D-myo-inositol 3-phosphate(3-) + ATP(4-) <=> H+ + 1-phosphatidyl-1D-myo-inositol 3,5-bisphosphate(5-) + ADP(3-)  (Golgi apparatus)

155. RE2973
   1-phosphatidyl-1D-myo-inositol 5-phosphate(3-) + ATP(4-) <=> H+ + 1-phosphatidyl-1D-myo-inositol 3,5-bisphosphate(5-) + ADP(3-)  (Golgi apparatus)

156. RE2972, EC 2.7.1.149
   1-phosphatidyl-1D-myo-inositol 5-phosphate(3-) + ATP(4-) <=> phosphatidylinositol 4,5-bisphosphate + H+ + ADP(3-)  (Golgi apparatus)

157. RE1957
   1-phosphatidyl-1D-myo-inositol 3,5-bisphosphate(5-) + ATP(4-) <=> H+ + 1-phosphatidyl-1D-myo-inositol 3,4,5-trisphosphate(7-) + ADP(3-)  (Golgi apparatus)

158. RE1441, EC 2.7.1.150
   1-phosphatidyl-1D-myo-inositol(1-) + ATP(4-) <=> H+ + 1-phosphatidyl-1D-myo-inositol 5-phosphate(3-) + ADP(3-)  (Golgi apparatus)

159. RE2975
   NADPH + O2 + 24-oxo-1alpha,25-dihydroxyvitamin D3 + H+ => H2O + NADP+ + 24-oxo-1alpha,23,25-trihydroxyvitamin D3  (mitochondrion)

160. RE2977
   H+ + NADPH + O-alkylglycerone phosphate(2-) <=> 1-alkyl-sn-glycerol 3-phosphate(1-) + NADP+  (cytoplasm)

161. NAD nucleosidase,extracellular, EC 3.2.2.5, 3.2.2.6, 3.5.1.-
   H2O + NAD(1-) => D-ribofuranos-5-yl-ADP(2-) + H+ + Nicotinamide  (extracellular space)

162. ADPribose transport
   D-ribofuranos-5-yl-ADP(2-) [extracellular space] => ADPribose [cytoplasm]

163. ADPribose diphosphatase, EC 3.6.1.13
   ADPribose + H2O => AMP + 2 H+ + alpha-D-Ribose 5-phosphate  (cytoplasm)

164. phosphopentomutase, EC 5.4.2, 5.4.2.2, 5.4.2.7
   alpha-D-Ribose 1-phosphate <=> alpha-D-Ribose 5-phosphate  (cytoplasm)

165. transketolase, EC 2.2.1.1
   D-xylulose 5-phosphate(2-) + alpha-D-Ribose 5-phosphate <=> Glyceraldehyde 3-phosphate + Sedoheptulose 7-phosphate  (cytoplasm)

166. triose-phosphate isomerase, EC 5.3.1.1
   Dihydroxyacetone phosphate <=> Glyceraldehyde 3-phosphate  (cytoplasm)

167. transketolase, EC 2.2.1.1
   D-xylulose 5-phosphate(2-) + D-Erythrose 4-phosphate <=> Glyceraldehyde 3-phosphate + D-Fructose 6-phosphate  (cytoplasm)

168. glucose-6-phosphate isomerase, EC 5.3.1.9
   D-Glucose 6-phosphate <=> D-Fructose 6-phosphate  (cytoplasm)

169. phosphofructokinase, EC 2.7.1.11
   2 H+ + ATP(4-) + D-Fructose 6-phosphate => ADP + D-Fructose 1,6-bisphosphate  (cytoplasm)

170. fructose-bisphosphate aldolase, EC 4.1.2.13
   D-Fructose 1,6-bisphosphate <=> Glyceraldehyde 3-phosphate + Dihydroxyacetone phosphate  (cytoplasm)

171. glycerol-3-phosphate dehydrogenase (NAD), EC 1.1.1.8, 1.1.1.94
   NAD+ + Glycerol 3-phosphate <=> H+ + NADH + Dihydroxyacetone phosphate  (cytoplasm)

172. dihydroxyacetone phosphate acyltransferase
   Dihydroxyacetone phosphate + R total Coenzyme A => CoA + acyl-dihydroxyacetone phosphate  (cytoplasm)

173. Sedoheptulose 1,7-bisphosphate D-glyceraldehyde-3-phosphate-lyase Carbon fixation EC:4.1.2.13
   sedoheptulose 1,7-bisphosphate(4-) <=> D-Erythrose 4-phosphate + Dihydroxyacetone phosphate  (cytoplasm)

174. D-Fructose 1-phosphate D-glyceraldehyde-3-phosphate-lyase, EC 4.1.2.13
   D-Fructose 1-phosphate <=> Dihydroxyacetone phosphate + D-Glyceraldehyde  (cytoplasm)

175. D-Fructose 1-phosphate D-glyceraldehyde-3-phosphate-lyase, EC 4.1.2.19
   D-Xylulose 1-phosphate <=> glycolaldehyde + Dihydroxyacetone phosphate  (cytoplasm)

176. D-Tagatose 1-phosphate D-glyceraldehyde-3-phosphate-lyase
   D-Tagatose 1-phosphate <=> Dihydroxyacetone phosphate + D-Glyceraldehyde  (cytoplasm)

177. alkaline phosphatase, EC 3.1.3, 3.1.3.1, 3.1.3.2
   Dihydroxyacetone phosphate + H2O => phosphate + glycerone  (cytoplasm)

178. sn-Glycerol-3-phosphate:(acceptor) 2-oxidoreductase Glycerophospholipid metabolism EC:1.1.5.3
   Glycerol 3-phosphate [cytoplasm] + ubiquinone-10 [mitochondrion] <=> Dihydroxyacetone phosphate [cytoplasm] + Ubiquinol-10 [mitochondrion]

179. Glycerol:NADP+ oxidoreductase Glycerolipid metabolism EC:1.1.1.2 EC:1.1.1.72
   NADP+ + Glycerol <=> H+ + NADPH + D-Glyceraldehyde  (cytoplasm)

180. Glycolaldehyde dehydrogenase, EC 1.2.1.21
   NAD+ + glycolaldehyde + H2O => 2 H+ + NADH + glycolate  (cytoplasm)

181. transaldolase, EC 2.2.1.2
   Glyceraldehyde 3-phosphate + Sedoheptulose 7-phosphate <=> D-Fructose 6-phosphate + D-Erythrose 4-phosphate  (cytoplasm)

182. mannose-6-phosphate isomerase, EC 5.3.1.8
   D-Mannose 6-phosphate <=> D-Fructose 6-phosphate  (cytoplasm)

183. glutamine-fructose-6-phosphate transaminase, EC 2.6.1.16
   L-glutamine + D-Fructose 6-phosphate => D-Glucosamine 6-phosphate + L-glutamate(1-)  (cytoplasm)

184. N-acetylglucosamine-6-phosphate synthase
   Acetyl-CoA + D-Glucosamine 6-phosphate => H+ + N-acetyl-D-glucosamine 6-phosphate(2-) + CoA  (cytoplasm)

185. N-acetylglucosamine-6-phosphate deacetylase, EC 3.5.1.25
   H2O + N-acetyl-D-glucosamine 6-phosphate(2-) => D-Glucosamine 6-phosphate + acetate  (cytoplasm)

186. Major Facilitator(MFS) TCDB:2.A.1.13.1
   2-oxoglutarate(2-) [extracellular space] + acetate [cytoplasm] <=> 2-Oxoglutarate [cytoplasm] + acetate [extracellular space]

187. Major Facilitator(MFS) TCDB:2.A.1.13.1
   (S)-lactate [cytoplasm] + acetate [extracellular space] <=> (S)-lactate [extracellular space] + acetate [cytoplasm]

188. Major Facilitator(MFS) TCDB:2.A.1.13.1
   propionate [cytoplasm] + acetate [extracellular space] <=> propionate [extracellular space] + acetate [cytoplasm]

189. Major Facilitator(MFS) TCDB:2.A.1.13.1
   all-trans-retinoate [cytoplasm] + acetate [extracellular space] <=> all-trans-retinoate [extracellular space] + acetate [cytoplasm]

190. Major Facilitator(MFS) TCDB:2.A.1.13.1
   butyrate [cytoplasm] + acetate [extracellular space] <=> butyrate [extracellular space] + acetate [cytoplasm]

191. Major Facilitator(MFS) TCDB:2.A.1.13.1
   Formate [cytoplasm] + acetate [extracellular space] <=> acetate [cytoplasm] + formate [extracellular space]

192. Major Facilitator(MFS) TCDB:2.A.1.13.1
   (R)-3-hydroxybutyrate [cytoplasm] + acetate [extracellular space] <=> (R)-3-hydroxybutyrate [extracellular space] + acetate [cytoplasm]

193. RE2640, EC 3.5.1.14
   H2O + N-Acetylmethionine <=> L-methionine + acetate  (cytoplasm)

194. RE2644
   N-acetyl-L-asparagine + H2O <=> L-asparagine + acetate  (cytoplasm)

195. Major Facilitator(MFS) TCDB:2.A.1.13.1
   2-Hydroxybutyrate [cytoplasm] + acetate [extracellular space] <=> 2-Hydroxybutyrate [extracellular space] + acetate [cytoplasm]

196. Major Facilitator(MFS) TCDB:2.A.1.13.1
   2-oxoglutarate(2-) [extracellular space] + 2-Hydroxybutyrate [cytoplasm] <=> 2-Hydroxybutyrate [extracellular space] + 2-Oxoglutarate [cytoplasm]

197. Major Facilitator(MFS) TCDB:2.A.1.13.1
   (R)-3-hydroxybutyrate [extracellular space] + 2-Hydroxybutyrate [cytoplasm] <=> (R)-3-hydroxybutyrate [cytoplasm] + 2-Hydroxybutyrate [extracellular space]

198. Major Facilitator(MFS) TCDB:2.A.1.13.1
   2-Hydroxybutyrate [cytoplasm] + propionate [extracellular space] <=> 2-Hydroxybutyrate [extracellular space] + propionate [cytoplasm]

199. Major Facilitator(MFS) TCDB:2.A.1.13.1
   2-Hydroxybutyrate [cytoplasm] + formate [extracellular space] <=> Formate [cytoplasm] + 2-Hydroxybutyrate [extracellular space]

200. Major Facilitator(MFS) TCDB:2.A.1.13.1
   2-Hydroxybutyrate [extracellular space] + acetoacetate [cytoplasm] <=> 2-Hydroxybutyrate [cytoplasm] + acetoacetate [extracellular space]

201. Major Facilitator(MFS) TCDB:2.A.1.13.1
   2-Hydroxybutyrate [cytoplasm] + pyruvate [extracellular space] <=> 2-Hydroxybutyrate [extracellular space] + pyruvate [cytoplasm]

202. Major Facilitator(MFS) TCDB:2.A.1.13.1
   all-trans-retinoate [extracellular space] + 2-Hydroxybutyrate [cytoplasm] <=> all-trans-retinoate [cytoplasm] + 2-Hydroxybutyrate [extracellular space]

203. Major Facilitator(MFS) TCDB:2.A.1.13.1
   butyrate [extracellular space] + 2-Hydroxybutyrate [cytoplasm] <=> butyrate [cytoplasm] + 2-Hydroxybutyrate [extracellular space]

204. Major Facilitator(MFS) TCDB:2.A.1.13.1
   2-Hydroxybutyrate [cytoplasm] + (S)-lactate [extracellular space] <=> (S)-lactate [cytoplasm] + 2-Hydroxybutyrate [extracellular space]

205. 2-hydroxybutyrate cotransport with proton
   H+ [extracellular space] + 2-Hydroxybutyrate [extracellular space] <=> H+ [cytoplasm] + 2-Hydroxybutyrate [cytoplasm]

206. 2-Hydroxybutyrate:NAD+ oxidoreductase, EC 1.1.1.27
   NAD+ + 2-Hydroxybutyrate <=> H+ + NADH + 2-Oxobutanoate  (cytoplasm)

207. Major Facilitator(MFS) TCDB:2.A.1.13.1
   2-oxoglutarate(2-) [extracellular space] + (S)-lactate [cytoplasm] <=> (S)-lactate [extracellular space] + 2-Oxoglutarate [cytoplasm]

208. 3-sulfino-alanine transaminase (irreversible), EC 2.6.1.1
   3-sulfinato-L-alaninate(2-) + H+ + 2-Oxoglutarate => 3-Sulfinopyruvate + L-glutamate(1-)  (cytoplasm)

209. Gamma-glutamylcysteine synthetase, EC 6.3.2.2
   2 H+ + ATP(4-) + L-cysteine + L-glutamate(1-) => ADP + phosphate + gamma-L-Glutamyl-L-cysteine  (cytoplasm)

210. (5-L-Glutamyl)-L-amino-acid 5-glutamyltransferase (cyclizing) Glutathione metabolism EC:2.3.2.4
   gamma-L-Glutamyl-L-cysteine => L-cysteine + 5-oxoprolinate  (cytoplasm)

211. RE2306
   H2O + Thyrotropin releasing hormone <=> histidyl-prolinamide + 5-oxoprolinate  (cytoplasm)

212. 5-Oxoproline amidohydrolase (ATP-hydrolysing) (ir)
   2 H+ + ATP(4-) + 5-oxoprolinate + 2 H2O => ADP + phosphate + L-glutamate(1-)  (cytoplasm)

213. leucine transaminase, EC 2.6.1.42, 2.6.1.6, 2.6.1.67
   L-leucine + 2-Oxoglutarate <=> 4-methyl-2-oxopentanoate + L-glutamate(1-)  (cytoplasm)

214. folylpolyglutamate synthetase
   2 H+ + ATP(4-) + pentaglutamyl folate (THF) + L-glutamate(1-) => hexaglutamyl folate (THF) + ADP + phosphate  (cytoplasm)

215. folylpolyglutamate synthetase
   hexaglutamyl folate (THF) + 2 H+ + ATP(4-) + L-glutamate(1-) => ADP + heptaglutamyl folate (THF) + phosphate  (cytoplasm)

216. folylpolyglutamate synthetase (DHF)
   2 H+ + ATP(4-) + 7,8-Dihydrofolate + 4 L-glutamate(1-) => ADP + phosphate + pentaglutamyl folate (DHF) + 3 H2O  (cytoplasm)

217. folylpolyglutamate  synthetase (DHF)
   2 H+ + ATP(4-) + pentaglutamyl folate (DHF) + L-glutamate(1-) => ADP + phosphate + hexaglutamyl folate (DHF)  (cytoplasm)

218. folylpolyglutamate synthetase (DHF)
   2 H+ + ATP(4-) + hexaglutamyl folate (DHF) + L-glutamate(1-) => ADP + phosphate + heptaglutamyl folate (DHF)  (cytoplasm)

219. folylpolyglutamate synthetase (10fthf)
   2 H+ + ATP(4-) + 10-formyltetrahydrofolate-[Glu](5) + L-glutamate(1-) => ADP + phosphate + 10-formyltetrahydrofolate-[Glu](6)  (cytoplasm)

220. folylpolyglutamate synthetase (10fthf)
   2 H+ + ATP(4-) + 10-formyltetrahydrofolate-[Glu](6) + L-glutamate(1-) => ADP + 10-formyltetrahydrofolate-[Glu](7) + phosphate  (cytoplasm)

221. folylpolyglutamate synthetase (10fthf)
   2 H+ + ATP(4-) + 4 L-glutamate(1-) + 10-Formyltetrahydrofolate => ADP + 10-formyltetrahydrofolate-[Glu](5) + phosphate + 3 H2O  (cytoplasm)

222. valine transaminase, EC 2.6.1.42, 2.6.1.6
   L-valine + 2-Oxoglutarate <=> L-glutamate(1-) + 3-methyl-2-oxobutanoate  (cytoplasm)

223. tyrosine transaminase, EC 2.6.1.1, 2.6.1.5, 2.6.1.57
   L-tyrosine + 2-Oxoglutarate <=> L-glutamate(1-) + 3-(4-hydroxyphenyl)pyruvate  (cytoplasm)

224. 4-Hydroxyphenylpyruvate:oxygen oxidoreductase, EC 1.13.11.27
   O2 + 3-(4-hydroxyphenyl)pyruvate => CO2 + homogentisate  (cytoplasm)

225. Homogentisate:oxygen 1,2-oxidoreductase (decyclizing), EC 1.13.11.5
   homogentisate + O2 => H+ + 4-maleylacetoacetate  (cytoplasm)

226. maleylacetoacetate isomerase, EC 5.2.1.2
   4-maleylacetoacetate => 4-fumarylacetoacetate(2-)  (cytoplasm)

227. fumarylacetoacetase, EC 3.7.1.2
   H2O + 4-fumarylacetoacetate(2-) => H+ + Fumarate + acetoacetate  (cytoplasm)

228. Major Facilitator(MFS) TCDB:2.A.1.13.1
   2-oxoglutarate(2-) [extracellular space] + acetoacetate [cytoplasm] <=> acetoacetate [extracellular space] + 2-Oxoglutarate [cytoplasm]

229. Major Facilitator(MFS) TCDB:2.A.1.13.1
   (R)-3-hydroxybutyrate [cytoplasm] + acetoacetate [extracellular space] <=> (R)-3-hydroxybutyrate [extracellular space] + acetoacetate [cytoplasm]

230. Major Facilitator(MFS) TCDB:2.A.1.13.1
   butyrate [cytoplasm] + acetoacetate [extracellular space] <=> butyrate [extracellular space] + acetoacetate [cytoplasm]

231. Major Facilitator(MFS) TCDB:2.A.1.13.1
   acetoacetate [cytoplasm] + acetate [extracellular space] <=> acetoacetate [extracellular space] + acetate [cytoplasm]

232. Major Facilitator(MFS) TCDB:2.A.1.13.1
   pyruvate [extracellular space] + acetate [cytoplasm] <=> pyruvate [cytoplasm] + acetate [extracellular space]

233. pyruvate reversible transport via proton symport
   H+ [extracellular space] + pyruvate [extracellular space] <=> H+ [cytoplasm] + pyruvate [cytoplasm]

234. pyruvate peroxisomal transport via proton symport
   H+ [cytoplasm] + pyruvate [cytoplasm] <=> pyruvate [peroxisome] + H+ [peroxisome]

235. serine-pyruvate aminotransferase (irreversible), peroxisomal, EC 2.6.1.51
   L-serine + pyruvate => 3-hydroxypyruvate + L-alanine  (peroxisome)

236. alanine-glyoxylate transaminase (irreversible), (peroxisomal), EC 2.6.1.44
   glyoxylate + L-alanine => pyruvate + glycine  (peroxisome)

237. RE2638
   lithocholate + ATP(4-) + glycine <=> 2 H+ + glycolithocholate + AMP + Diphosphate  (peroxisome)

238. bile acid Coenzyme A: amino acid N-acyltransferase, EC 2.3.1.65
   choloyl-CoA(4-) + glycine => glycocholic acid + CoA  (peroxisome)

239. bile acid Coenzyme A: amino acid N-acyltransferase, EC 2.3.1.65
   glycine + Chenodeoxyglycocholoyl-CoA => CoA + glycochenodeoxycholic acid  (peroxisome)

240. bile acid Coenzyme A: amino acid N-acyltransferase, EC 2.3.1.65
   chenodeoxycholoyl-CoA(4-) + glycine => CoA + glycochenodeoxycholic acid  (peroxisome)

241. (S)-Lactate:NAD+ oxidoreductase Glycolysis / Gluconeogenesis / Pyruvate metabolism EC:1.1.1.27
   (S)-lactate + NAD+ <=> pyruvate + H+ + NADH  (peroxisome)

242. pyruvate mitochondrial transport via proton symport
   H+ [cytoplasm] + pyruvate [cytoplasm] <=> pyruvate [mitochondrion] + H+ [mitochondrion]

243. pyruvate carboxylase, EC 6.4.1.1
   ATP(4-) + pyruvate + Bicarbonate => phosphate + ADP + Oxaloacetate + 2 H+  (mitochondrion)

244. L-erythro-4-Hydroxyglutamate:2-oxoglutarate aminotransferase 2, mitochondrial
   erythro-4-hydroxy-L-glutamate(1-) + Oxaloacetate => L-aspartate(1-) + 4-hydroxy-2-oxoglutarate(2-)  (mitochondrion)

245. aspartate transaminase, EC 2.6.1.1
   L-aspartate(1-) + 2-Oxoglutarate <=> Oxaloacetate + L-glutamate(1-)  (mitochondrion)

246. cysteine transaminase (mitochondrial), EC 2.6.1.1, 2.6.1.3
   L-cysteine + 2-Oxoglutarate <=> 3-mercaptopyruvate + L-glutamate(1-)  (mitochondrion)

247. tyrosine transaminase, mitochondrial
   L-tyrosine + 2-Oxoglutarate <=> 3-(4-hydroxyphenyl)pyruvate + L-glutamate(1-)  (mitochondrion)

248. L-3-aminoisobutyrate transaminase, mitochondrial, EC 2.6.1.40
   L-glutamate(1-) + 2-methyl-3-oxopropanoate <=> (S)-3-aminoisobutyric acid + 2-Oxoglutarate  (mitochondrion)

249. 3-amino-isobutyrate transport, mitochondrial
   (S)-3-aminoisobutyric acid [mitochondrion] => (S)-3-aminoisobutyric acid [cytoplasm]

250. L-erythro-4-Hydroxyglutamate:2-oxoglutarate aminotransferase, mitochondrial, EC 2.6.1.23
   erythro-4-hydroxy-L-glutamate(1-) + 2-Oxoglutarate => L-glutamate(1-) + 4-hydroxy-2-oxoglutarate(2-)  (mitochondrion)

251. L-Cysteate:2-oxoglutarate aminotransferase, mitochondrial, EC 2.6.1.1
   L-cysteate(1-) + 2-Oxoglutarate <=> 3-sulfonatopyruvate(2-) + L-glutamate(1-)  (mitochondrion)

252. L-sulfolactate dehydrogenase (NAD+), mitochondrial, EC 1.1.1.310
   (S)-3-sulfonatolactate(2-) + NAD+ <=> 3-sulfonatopyruvate(2-) + NADH + H+  (mitochondrion)

253. 3-Aminopropanoate:2-oxoglutarate aminotransferase (m), EC 2.6.1.19, 2.6.1.55
   2-Oxoglutarate + beta-alanine <=> L-glutamate(1-) + 3-oxopropanoate  (mitochondrion)

254. folylpolyglutamate synthetase, mitochondrial
   ATP(4-) + 5,6,7,8-Tetrahydrofolate + 4 L-glutamate(1-) => phosphate + ADP + pentaglutamyl folate (THF) + 3 H2O + 2 H+  (mitochondrion)